Purine catabolism in Salmonella enterica subsp enterica serovar Agona str 68 U 05
Subsystem of AGORA2 Salmonella enterica subsp enterica serovar Agona str 68 U 05, a genome-scale metabolic model of Salmonella enterica subsp enterica serovar Agona str 68 U 05, version 2.01. It holds 17 reactions and 23 genes.

1. 5aizc decarboxylase (5AIZCDC), EC 4.1.1.21
   5-amino-1-(5-phospho-D-ribosyl)imidazole-4-carboxylate + H+ -> 5-amino-1-(5-phospho-D-ribosyl)imidazole + CO2  (cytosol)
   Genes: (SA68_RS10870 and SA68_RS10875) or SA68_RS10870 or SA68_RS10875
   MetaNetX MNXR81638

2. 5-Hydroxyisourate amidohydrolase (5HISAH)
   5-Hydroxyisourate + H2O <-> 5-Hydroxy-2-oxo-4-ureido-2,5-dihydro-1H-imidazole-5-carboxylate + H+  (cytosol)
   Genes: WP_000459942.1 or WP_000126601.1 or SA68_RS21035

3. Adenosine Deaminase (ADA), EC 3.5.4.4
   Adenosine + H2O + H+ -> Inosine + Ammonium  (cytosol)
   Genes: SA68_RS09720 or WP_000565565.1
   Rhea 24411; KEGG R01560; MetaNetX MNXR95432

4. Purine-Nucleoside Phosphorylase (Inosine) (PUNP5), EC 2.4.2.1, 2.4.2.15
   Inosine + phosphate <-> Hypoxanthine + alpha-D-Ribose 1-phosphate  (cytosol)
   Genes: SA68_RS24150 or SA68_RS15355 or (WP_001119748.1 or WP_000224864.1)
   Rhea 27649; KEGG R01863; MetaNetX MNXR103347

5. Purine-Nucleoside Phosphorylase (Deoxyinosine) (PUNP6), EC 2.4.2.1, 2.4.2.4
   Deoxyinosine + phosphate <-> 2-Deoxy-D-ribose 1-phosphate + Hypoxanthine  (cytosol)
   Genes: SA68_RS24150 or SA68_RS15355 or (WP_000224864.1 or WP_001119748.1)
   Rhea 27753; KEGG R02748; MetaNetX MNXR103348

6. Purine-Nucleoside Phosphorylase (Deoxyadenosine) (PUNP2), EC 2.4.2.1
   2-deoxyadenosine + phosphate <-> 2-Deoxy-D-ribose 1-phosphate + Adenine  (cytosol)
   Genes: SA68_RS24150 or SA68_RS15355 or (WP_001119748.1 or WP_000224864.1)
   Rhea 27745; KEGG R02557; MetaNetX MNXR103344

7. Purine-Nucleoside Phosphorylase (Deoxyguanosine) (PUNP4), EC 2.4.2.1, 2.4.2.4
   Deoxyguanosine + phosphate <-> 2-Deoxy-D-ribose 1-phosphate + Guanine  (cytosol)
   Genes: SA68_RS24150 or SA68_RS15355 or (WP_001119748.1 or WP_000224864.1)
   Rhea 27741; KEGG R01969; MetaNetX MNXR103346

8. Guanine Deaminase (GUAD), EC 3.5.4.3
   Guanine + H2O + H+ -> Ammonium + Xanthine  (cytosol)
   Genes: SA68_RS09720 or WP_000565565.1
   Rhea 14668; KEGG R01676; MetaNetX MNXR100464

9. Xanthine phosphoribosyltransferase, reversible (XPPTr), EC 2.4.2.22, 2.4.2.8
   Diphosphate + Xanthosine 5-phosphate <-> 5-Phospho-alpha-D-ribose 1-diphosphate + Xanthine  (cytosol)
   Genes: SA68_RS26275 or SA68_RS26075 or WP_001292018.1
   MetaNetX MNXR70076

10. Purine-Nucleoside Phosphorylase (Guanosine) (PUNP3), EC 2.4.2.1, 2.4.2.15
   Guanosine + phosphate <-> Guanine + alpha-D-Ribose 1-phosphate  (cytosol)
   Genes: SA68_RS24150 or SA68_RS15355 or (WP_001119748.1 or WP_000224864.1)
   Rhea 13236; KEGG R02147; MetaNetX MNXR103345

11. Purine nucleoside:orthophosphate ribosyltransferase (PNSDOPRT)
   Nebularine + phosphate <-> Purine + alpha-D-Ribose 1-phosphate  (cytosol)
   Genes: WP_001119748.1 or WP_000224864.1

12. adenosine hydrolase (ADNUC), EC 3.2.2.8
   Adenosine + H2O -> Adenine + D-ribose  (cytosol)
   Genes: SA68_RS24540
   MetaNetX MNXR68287

13. allantoinase (ALLTN), EC 3.5.2.5
   Allantoin + H2O -> allantoate + H+  (cytosol)
   Genes: SA68_RS10820
   MetaNetX MNXR81659

14. Allantoate amidinohydrolase (ALLTAH), EC 3.5.3.4
   allantoate + H2O <-> (-)-Ureidoglycolate + Urea  (cytosol)
   Genes: WP_000195681.1
   MetaNetX MNXR665

15. ureidoglycolate dehydrogenase (URDGLYCD), EC 1.1.1.154
   NAD+ + (-)-Ureidoglycolate -> H+ + NADH + Oxalureate  (cytosol)
   Genes: (SA68_RS10845 or WP_000104231.1 or WP_000703929.1) or (SA68_RS10845 or WP_000104231.1 or WP_000703929.1)
   MetaNetX MNXR5296

16. (S)-urdglyc[c]:nad[c]P+ oxidoreductase (URDGLYCR), EC 1.1.1.154
   NADP+ + (-)-Ureidoglycolate <-> H+ + NADPH + Oxalureate  (cytosol)
   Genes: (SA68_RS10845 or WP_000104231.1 or WP_000703929.1) or (WP_000703929.1 or SA68_RS10845 or WP_000104231.1)
   MetaNetX MNXR6856

17. 5-Nucleotidase (IMP) (NTD11), EC 3.1.3.5, 3.1.3.99
   H2O + IMP -> Inosine + phosphate  (cytosol)
   Genes: SA68_RS24455 or SA68_RS23040 or SA68_RS10680
   Rhea 27721; KEGG R01126; MetaNetX MNXR102030